Cardiolipin Biosynthesis CL(20:4(5Z,8Z,11Z,14Z)/18:1(9Z)/20:2(11Z,14Z)/20:3(11Z,14Z,17Z)) (SMP0699969)

Organism: Rattus norvegicus
Category: Metabolite Pathway / Metabolic

Summary:
Cardiolipin (CL) is an important component of the inner mitochondrial membrane where it constitutes about 20% of the total lipid composition. It is essential for the optimal function of numerous enzymes that are involved in mitochondrial energy metabolism (Wikipedia). Cardiolipin biosynthesis occurs mainly in the mitochondria, but there also exists an alternative synthesis route for CDP-diacylglycerol that takes place in the endoplasmic reticulum. This second route may supplement this pathway. All membrane-localized enzymes are coloured dark green in the image. First, dihydroxyacetone phosphate (or glycerone phosphate) from glycolysis is used by the cytosolic enzyme glycerol-3-phosphate dehydrogenase [NAD(+)] to synthesize sn-glycerol 3-phosphate. Second, the mitochondrial outer membrane enzyme glycerol-3-phosphate acyltransferase esterifies an acyl-group to the sn-1 position of sn-glycerol 3-phosphate to form 1-acyl-sn-glycerol 3-phosphate (lysophosphatidic acid or LPA). Third, the enzyme 1-acyl-sn-glycerol-3-phosphate acyltransferase converts LPA into phosphatidic acid (PA or 1,2-diacyl-sn-glycerol 3-phosphate) by esterifying an acyl-group to the sn-2 position of the glycerol backbone. PA is then transferred to the inner mitochondrial membrane to continue cardiolipin synthesis. Fourth, magnesium-dependent phosphatidate cytidylyltransferase catalyzes the conversion of PA into CDP-diacylglycerol. Fifth, CDP-diacylglycerol--glycerol-3-phosphate 3-phosphatidyltransferase synthesizes phosphatidylglycerophosphate (PGP). Sixth, phosphatidylglycerophosphatase and protein-tyrosine phosphatase dephosphorylates PGP to form phosphatidylglycerol (PG). Last, cardiolipin synthase catalyzes the synthesis of cardiolipin by transferring a phosphatidyl group from a second CDP-diacylglycerol to PG. It requires a divalent metal cation cofactor.

References:
PMID 15057822, PMID 22673903, PMID 15489334, PMID 15632090